# Chloroalkane and chloroalkene degradation - Enterococcus faecium Aus0004
KEGG pathway efc00625
Organism: Enterococcus faecium Aus0004 (Prokaryotes > Bacteria > Bacilli > Enterococcus)
Genes are placed on KEGG's reference pathway by orthology. The organism may not use every step.
Class: Metabolism > Xenobiotics biodegradation and metabolism

Reactions
Chloroacetic acid => Glycolate. Chloroacetic acid + H2O <=> Glycolate + Hydrochloric acid (R05287, EC 3.8.1.2). Catalysed by 2-haloacid dehalogenase: EFAU004_00208.
trans-3-Chloro-2-propene-1-ol => trans-3-Chloroallyl aldehyde. trans-3-Chloro-2-propene-1-ol + NAD+ <=> trans-3-Chloroallyl aldehyde + NADH + H+ (R05233, EC 1.1.1.1). Catalysed by S-(hydroxymethyl)glutathione dehydrogenase / alcohol dehydrogenase: EFAU004_00331; acetaldehyde dehydrogenase / alcohol dehydrogenase: adhE (EFAU004_00239).
cis-3-Chloro-2-propene-1-ol => cis-3-Chloroallyl aldehyde. cis-3-Chloro-2-propene-1-ol + NAD+ <=> cis-3-Chloroallyl aldehyde + NADH + H+ (R05234, EC 1.1.1.1). Catalysed by S-(hydroxymethyl)glutathione dehydrogenase / alcohol dehydrogenase: EFAU004_00331; acetaldehyde dehydrogenase / alcohol dehydrogenase: adhE.
